One subsystem of Path2Models BMID000000140653, a genome-scale metabolic model of Shigella flexneri 2a str. 301: 18 reactions and 27 genes.
The model assigns no subsystems; reactions are grouped by the KEGG pathway of their KEGG reaction, so a group may be only a fragment of its pathway. Arrows are two-way because the pipeline did not curate directions.

1. L-Glutamate:ammonia ligase (ADP-forming), EC 6.3.1.2
   H(+) + L-glutamine zwitterion + ADP + phosphate <-> NH4(+) + ATP + L-glutamate  (intracellular)
   Genes: glnA [SF3940] or ybaS [SF0430] or yneH [SF1569] or MetaCyc_GD39_219304_MONOMER or MetaCyc_GD39_221976_MONOMER
   KEGG R00253

2. L-Glutamate:NADP+ oxidoreductase (transaminating), EC 1.4.1.13
   H(+) + 2-oxoglutarate + L-glutamine zwitterion + NADPH <-> NADP(+) + 2 L-glutamate  (intracellular)
   Genes: gltB [SF3252] or gltD [SF3253] or aspC [SF0925] or gdhA [SF1462] or asnB [SF0619] or MetaCyc_GD39_221303_MONOMER or MetaCyc_GD39_221304_MONOMER
   KEGG R00114

3. L-glutamate:NAD+ oxidoreductase (transaminating), EC 1.4.1.14
   H(+) + NADH(2-) + 2-oxoglutarate + L-glutamine zwitterion <-> NAD(+) + 2 L-glutamate  (intracellular)
   Genes: gltB [SF3252] or gltD [SF3253] or aspC [SF0925] or gdhA [SF1462] or asnB [SF0619]
   KEGG R00093

4. L-Glutamate:NADP+ oxidoreductase (deaminating), EC 1.4.1.13, 1.4.1.2, 1.4.1.3, 1.4.1.4
   H2O + NADP(+) + L-glutamate <-> H(+) + NH4(+) + 2-oxoglutarate + NADPH  (intracellular)
   Genes: gdhA [SF1462] or aspC [SF0925] or gltB [SF3252] or gltD [SF3253] or MetaCyc_GD39_219464_MONOMER
   KEGG R00248

5. L-glutamate:NAD+ oxidoreductase (deaminating), EC 1.4.1.2, 1.4.1.3, 1.4.1.4
   H2O + NAD(+) + L-glutamate <-> H(+) + NADH(2-) + NH4(+) + 2-oxoglutarate  (intracellular)
   Genes: gdhA [SF1462] or aspC [SF0925] or gltB [SF3252] or gltD [SF3253]
   KEGG R00243

6. NIRBD-RXN.c, EC 1.6.6.-, 1.7.1.4
   5 H(+) + 3 NADH(2-) + nitrite <-> NH4(+) + 2 H2O + 3 NAD(+)  (intracellular)
   Genes: nirB [SF3384] or nirD [SF3385] or nrfA [SF4130]
   KEGG R00787

7. nitrite:NAD+ oxidoreductase, EC 1.17.3.2, 1.7.1.1, 1.7.1.2
   H(+) + NADH(2-) + nitrate <-> nitrite + H2O + NAD(+)  (intracellular)
   Genes: narG [SF1227] or narH [SF1228] or narJ [SF1229] or narI [SF1230] or napB [SF2287] or napA [SF2290]
   KEGG R00794

8. nitrite:acceptor oxidoreductase, EC 1.7.99.4
   nitrite + H2O + an oxidized electron acceptor <-> nitrate + AH2  (intracellular)
   Genes: narG [SF1227] or narH [SF1228] or narJ [SF1229] or narI [SF1230] or napB [SF2287] or napA [SF2290]
   KEGG R00798

9. nitrite:ferredoxin oxidoreductase, EC 1.7.7.2
   nitrite + 2 oxidized ferredoxin + H2O <-> 2 reduced ferredoxin + nitrate  (intracellular)
   Genes: narG [SF1227] or narH [SF1228] or narJ [SF1229] or narI [SF1230] or napB [SF2287] or napA [SF2290]
   KEGG R00791

10. reduced ferredoxin:dinitrogen oxidoreductase (ATP-hydrolysing), EC 1.18.6.1
   8 H(+) + 8 reduced ferredoxin + 16 H2O + 16 ATP + dinitrogen <-> 2 NH4(+) + 8 oxidized ferredoxin + 16 ADP + 16 phosphate + H2  (intracellular)
   Genes: fldA [SF0609]
   KEGG R05185

11. Ammonia:ferredoxin oxidoreductase, EC 1.7.7.1
   7 H(+) + nitrite + 6 reduced ferredoxin <-> NH4(+) + 6 oxidized ferredoxin + 2 H2O  (intracellular)
   Genes: nirB [SF3384] or nirD [SF3385] or nrfA [SF4130]
   KEGG R00790

12. ammonia:ferricytochrome-c oxidoreductase, EC 1.7.2.2
   6 H(+) + nitrite + 6 ferrocytochrome c <-> NH4(+) + 2 H2O + 6 ferricytochrome c  (intracellular)
   Genes: nrfA [SF4130] or nirB [SF3384] or nirD [SF3385]
   KEGG R05712

13. Nitrite reductase (NAD(P)H), EC 1.7.1.4
   5 H(+) + nitrite + 3 NADPH <-> NH4(+) + 2 H2O + 3 NADP(+)  (intracellular)
   Genes: nirB [SF3384] or nirD [SF3385] or nrfA [SF4130] or MetaCyc_GD39_221442_MONOMER
   KEGG R00789

14. nitrite:NADP+ oxidoreductase, EC 1.7.1.1, 1.7.1.2, 1.7.1.3
   H(+) + nitrate + NADPH <-> nitrite + H2O + NADP(+)  (intracellular)
   Genes: narG [SF1227] or narH [SF1228] or narJ [SF1229] or narI [SF1230] or napB [SF2287] or napA [SF2290]
   KEGG R00796

15. Reduced flavodoxin:dinitrogen oxidoreductase (ATP-hydrolysing), EC 1.19.6.1
   H2O + ATP + 6 a reduced flavodoxin + dinitrogen <-> 2 NH4(+) + 6 an oxidized flavodoxin + ADP + phosphate  (intracellular)
   Genes: fldA [SF0609]
   KEGG R05186

16. Carbon-dioxide:ammonia ligase (ADP-forming,carbamate-phosphorylating), EC 6.3.4.16
   3 H(+) + carbamoyl phosphate(2-) + 2 ADP + phosphate <-> CO(2) + NH4(+) + H2O + 2 ATP  (intracellular)
   Genes: arcC [SF0452]
   KEGG R00149

17. carbonate hydro-lyase (carbon-dioxide-forming), EC 1.6.5.4, 4.2.1.1
   H(+) + bicarbonate <-> CO(2) + H2O  (intracellular)
   Genes: yadF [SF0123] or MetaCyc_GD39_218093_MONOMER
   KEGG R00132, R10092

18. ATP:carbamate phosphotransferase, EC 2.7.2.2, 6.3.4.16
   ATP + carbamate <-> carbamoyl phosphate(2-) + ADP  (intracellular)
   Genes: arcC [SF0452]
   KEGG R01395

Genes: gltB, gltD, aspC, gdhA, asnB, MetaCyc_GD39_221303_MONOMER, MetaCyc_GD39_221304_MONOMER, MetaCyc_GD39_219464_MONOMER, glnA, ybaS, yneH, MetaCyc_GD39_219304_MONOMER, MetaCyc_GD39_221976_MONOMER, narG, narH, narJ, narI, napB, napA, nrfA, nirB, nirD, MetaCyc_GD39_221442_MONOMER, yadF, MetaCyc_GD39_218093_MONOMER, arcC, fldA

Subsystem: Nitrogen metabolism